unknown_taxon_SEED_model (freiburgermsu/CommScores): Propanoate metabolism
Organism: an organism or community that the file does not name
8 reactions and 27 genes.
The model file names no subsystems; reactions are grouped by the subsystem or pathway that their identifiers have in BiGG, VMH, KEGG or MetaCyc, so a group may be only a fragment of its pathway.

- Methylisocitrate ⇌ Pyruvate + Succinate in the cytosol. 2S 3R 3 hydroxybutane 1 2 3 tricarboxylate pyruvate lyase succinate forming (EC 4.1.3.30), encoded by PP_S15_assembly.RAST.CDS.3121 or PP_S15_assembly.RAST.CDS.3121_mRNA.
- CoA + Propionyladenylate → AMP + H+ + Propionyl-CoA in the cytosol. Propionyladenylate CoA propionyltransferase (EC 6.2.1.1, 6.2.1.17), encoded by PP_S15_assembly.RAST.CDS.2406 or PP_S15_assembly.RAST.CDS.2406_mRNA or PP_S15_assembly.RAST.CDS.5254 or PP_S15_assembly.RAST.CDS.5254_mRNA.
- H2O + Oxaloacetate + Propionyl-CoA → CoA + H+ + 2-Methylcitrate in the cytosol. propanoyl CoA oxaloacetate C propanoyltransferase thioester hydrolysing 1 carboxyethyl forming (EC 2.3.3.5, 4.1.3.31), encoded by PP_S15_assembly.RAST.CDS.3120 or PP_S15_assembly.RAST.CDS.3120_mRNA.
- 2-Methylcitrate ⇌ H2O + cis-2-Methylaconitate in the cytosol. 2-Hydroxybutane-1,2,3-tricarboxylate hydro-lyase (EC 4.2.1.79), encoded by PP_S15_assembly.RAST.CDS.3117 or PP_S15_assembly.RAST.CDS.3117_mRNA.
- Methylisocitrate ⇌ H2O + cis-2-Methylaconitate in the cytosol. (2S,3R)-3-Hydroxybutane-1,2,3-tricarboxylate hydro-lyase (EC 4.2.1.99), encoded by PP_S15_assembly.RAST.CDS.3116.
- Phosphate + Propionyl-CoA ⇌ CoA + Propionyl phosphate in the cytosol. propanoyl CoA phosphate propanoyltransferase (EC 2.3.1.-, 2.3.1.222, 2.3.1.8), encoded by PP_S15_assembly.RAST.CDS.4527.
- ATP + CoA + Propionate → ADP + Phosphate + Propionyl-CoA in the cytosol. Propanoate:CoA ligase (ADP-forming) (EC 6.2.1.13), encoded by (PP_S15_assembly.RAST.CDS.3104 or PP_S15_assembly.RAST.CDS.3104_mRNA) or (PP_S15_assembly.RAST.CDS.3104 or PP_S15_assembly.RAST.CDS.3104_mRNA).
- NADH + H+ + Propanal ⇌ NAD + Optal in the cytosol. Propane-1,3-diol:NAD+ 1-oxidoreductase (EC 1.1.1.1, 1.1.1.202), encoded by PP_S15_assembly.RAST.CDS.3026 or PP_S15_assembly.RAST.CDS.3405 or PP_S15_assembly.RAST.CDS.3405_mRNA or PP_S15_assembly.RAST.CDS.356 or PP_S15_assembly.RAST.CDS.356_mRNA or PP_S15_assembly.RAST.CDS.502 or PP_S15_assembly.RAST.CDS.502_mRNA or PP_S15_assembly.RAST.CDS.5173 or PP_S15_assembly.RAST.CDS.5173_mRNA or PP_S15_assembly.RAST.CDS.535 or PP_S15_assembly.RAST.CDS.535_mRNA or PP_S15_assembly.RAST.CDS.679 or PP_S15_assembly.RAST.CDS.679_mRNA.